# Phosphotransferase system (PTS) - Bifidobacterium longum subsp. longum JDM301
KEGG pathway bll02060
Organism: Bifidobacterium longum subsp. longum JDM301 (Prokaryotes > Bacteria > Actinomycetota > Bifidobacterium)
Genes are placed on KEGG's reference pathway by orthology. The organism may not use every step.
Class: Environmental Information Processing > Membrane transport

The phosphoenolpyruvate (PEP)-dependent phosphotransferase system (PTS) is a major mechanism used by bacteria for uptake of carbohydrates, particularly hexoses, hexitols, and disaccharides, where the source of energy is from PEP. The PTS consists of two general components, enzyme I (EI) and histidine phosphocarrier protein (HPr), and of membrane-bound sugar specific permeases (enzymes II). Each enzyme II (EII) complex consists of one or two hydrophobic integral membrane domains (domains C and D) and two hydrophilic domains (domains A and B). EII complexes may exist as distinct proteins or as a single multidomain protein. The PTS catalyzes the uptake of carbohydrates and their conversion into their respective phosphoesters during transport. There are four successive phosphoryl transfers in the PTS. Initial autophosphorylation of EI, using PEP as a substrate, is followed by transfer of the phosphoryl group from EI to HPr. EIIA catalyzes the self-phosphoryl transfer from HPr after which the phosphoryl group is transferred to histidine or cysteine residues of EIIB. The sugar is transported through the membrane-bound EIIC and is phosphorylated by the appropriate sugar-specific EIIB.

Interactions and regulation (reference wiring, genes placed by orthology):
- BLJ_0239 [ptsI] activates BLJ_0238 [ptsH] by phosphorylation.
- BLJ_0238 [ptsH] activates BLJ_1701 [bglF] by phosphorylation.
- BLJ_1701 [bglF] is linked to Arbutin 6-phosphate/Salicin 6-phosphate (relation type not given).
- Arbutin/Salicin is linked to BLJ_1701 [bglF] (relation type not given).

Genes:
- BLJ_1701: PTS system, glucose subfamily, IIA subunit [K02757; EC 2.7.1.-]
- BLJ_0238: Phosphotransferase system, phosphocarrier protein HPr [K02784]
- BLJ_0239: phosphoenolpyruvate-protein phosphotransferase [K08483; EC 2.7.3.9]
